Path2Models BMID000000140568: genome-scale metabolic model of Synechococcus sp. (strain RCC307)
Generated automatically from KEGG and MetaCyc with the SuBliMinaL Toolbox for the Path2Models project (PMID 24180668). The file also holds 956 placeholder transport steps without genes, one for each metabolite, which are not listed.

The model has 878 reactions, 1854 metabolites and 492 genes. Metabolites by compartment: intracellular 911, extracellular 910, biomass 33.
The model assigns no subsystems; reactions are grouped by the KEGG pathway of their KEGG reaction, so a group may be only a fragment of its pathway. Arrows are two-way because the pipeline did not curate directions.

Subsystems (reactions, genes):
- Purine metabolism: 66, 51
- Porphyrin and chlorophyll metabolism: 62, 47
- Fatty acid biosynthesis: 44, 14
- Pyrimidine metabolism: 42, 38
- Arginine and proline metabolism: 35, 24
- Glycolysis / Gluconeogenesis: 34, 26
- Amino sugar and nucleotide sugar metabolism: 30, 27
- Phenylalanine, tyrosine and tryptophan biosynthesis: 29, 18
- Cysteine and methionine metabolism: 28, 20
- Alanine, aspartate and glutamate metabolism: 27, 22
- Carotenoid biosynthesis: 27, 6
- Pyruvate metabolism: 25, 21
- Pentose phosphate pathway: 24, 18
- Glycine, serine and threonine metabolism: 24, 21
- Valine, leucine and isoleucine biosynthesis: 24, 11
- Starch and sucrose metabolism: 22, 19
- Aminoacyl-tRNA biosynthesis: 22, 25
- Citrate cycle (TCA cycle): 20, 11
- Glyoxylate and dicarboxylate metabolism: 19, 20
- Ubiquinone and other terpenoid-quinone biosynthesis: 19, 15
- One carbon pool by folate: 19, 12
- Methane metabolism: 18, 21
- Carbon fixation in photosynthetic organisms: 18, 17
- Folate biosynthesis: 18, 15
- Reactions with no subsystem: 17, 22
- Nitrogen metabolism: 17, 10
- Pantothenate and CoA biosynthesis: 17, 13
- Terpenoid backbone biosynthesis: 17, 11
- Glutathione metabolism: 16, 15
- Carbon fixation pathways in prokaryotes: 15, 20
- Glycerolipid metabolism: 15, 13
- Biotin metabolism: 15, 9
- Peptidoglycan biosynthesis: 14, 10
- Fructose and mannose metabolism: 13, 12
- Valine, leucine and isoleucine degradation: 13, 8
- Nicotinate and nicotinamide metabolism: 13, 11
- Sulfur metabolism: 12, 9
- Cyanoamino acid metabolism: 12, 8
- Lysine biosynthesis: 12, 10
- Histidine metabolism: 12, 13
- Glycerophospholipid metabolism: 10, 8
- Riboflavin metabolism: 9, 6
- Biosynthesis of unsaturated fatty acids: 8, 7
- Selenocompound metabolism: 8, 6
- Butanoate metabolism: 7, 9
- Streptomycin biosynthesis: 7, 10
- Lipopolysaccharide biosynthesis: 7, 7
- Thiamine metabolism: 7, 8
- Tyrosine metabolism: 6, 5
- Chlorocyclohexane and chlorobenzene degradation: 6, 2
- D-Glutamine and D-glutamate metabolism: 6, 5
- Aminobenzoate degradation: 6, 4
- Lipoic acid metabolism: 6, 4
- Taurine and hypotaurine metabolism: 5, 5
- C5-Branched dibasic acid metabolism: 5, 6
- beta-Alanine metabolism: 5, 4
- Phenylalanine metabolism: 5, 3
- Tryptophan metabolism: 5, 3
- Inositol phosphate metabolism: 4, 3
- Galactose metabolism: 4, 4
- Ascorbate and aldarate metabolism: 4, 3
- Atrazine degradation: 4, 4
- Bisphenol degradation: 4, 2
- Polyketide sugar unit biosynthesis: 4, 5
- Propanoate metabolism: 4, 6
- Polycyclic aromatic hydrocarbon degradation: 4, 4
- Phenylpropanoid biosynthesis: 4, 2
- Pentose and glucuronate interconversions: 3, 3
- Glucosinolate biosynthesis: 3, 2
- Tropane, piperidine and pyridine alkaloid biosynthesis: 3, 3
- Arachidonic acid metabolism: 3, 2
- Chloroalkane and chloroalkene degradation: 3, 1
- Vitamin B6 metabolism: 3, 4
- Limonene and pinene degradation: 3, 3
- Fatty acid degradation: 2, 2
- Lysine degradation: 2, 2
- Isoquinoline alkaloid biosynthesis: 2, 2
- Fluorobenzoate degradation: 2, 2
- D-Alanine metabolism: 2, 2
- Toluene degradation: 2, 2
- Biosynthesis of siderophore group nonribosomal peptides: 1, 1
- Novobiocin biosynthesis: 1, 2
- Benzoxazinoid biosynthesis: 1, 1
- Butirosin and neomycin biosynthesis: 1, 2
- Biosynthesis of vancomycin group antibiotics: 1, 2
- Tetracycline biosynthesis: 1, 4
- Aflatoxin biosynthesis: 1, 4
- Fatty acid elongation: 1, 1
- Zeatin biosynthesis: 1, 1
- N-Glycan biosynthesis: 1, 1
- Penicillin and cephalosporin biosynthesis: 1, 1
- Stilbenoid, diarylheptanoid and gingerol biosynthesis: 1, 2
- Biosynthesis of ansamycins: 1, 1
- Caprolactam degradation: 1, 1
- Styrene degradation: 1, 1

Biomass reaction BIOMASS_REACTION: glycine + L-tyrosine zwitterion + L-aspartate(1-) + L-lysinium(1+) + L-threonine zwitterion + L-isoleucine zwitterion + L-leucine zwitterion + L-valine zwitterion + L-argininium(1+) + L-asparagine zwitterion + glutamate(1-) + L-glutamine zwitterion + L-proline + L-histidine zwitterion + L-alanine zwitterion + L-serine + L-cysteine zwitterion + L-methionine zwitterion + L-phenylalanine + L-tryptophan zwitterion + AMP + GMP(3-) + CMP + UMP(2-) + dAMP + dGMP(2-) + dCMP(2-) + dTMP + glycogen + ATP => ADP + phosphate + biomass